Cardiolipin Biosynthesis CL(a-13:0/16:0/19:0/25:0) (SMP0314430)

Organism: Mus musculus
Category: Metabolite Pathway / Metabolic

Summary
Cardiolipin (CL) is an important component of the inner mitochondrial membrane where it constitutes about 20% of the total lipid composition. It is essential for the optimal function of numerous enzymes that are involved in mitochondrial energy metabolism (Wikipedia). Cardiolipin biosynthesis occurs mainly in the mitochondria, but there also exists an alternative synthesis route for CDP-diacylglycerol that takes place in the endoplasmic reticulum. This second route may supplement this pathway. All membrane-localized enzymes are coloured dark green in the image. First, dihydroxyacetone phosphate (or glycerone phosphate) from glycolysis is used by the cytosolic enzyme glycerol-3-phosphate dehydrogenase [NAD(+)] to synthesize sn-glycerol 3-phosphate. Second, the mitochondrial outer membrane enzyme glycerol-3-phosphate acyltransferase esterifies an acyl-group to the sn-1 position of sn-glycerol 3-phosphate to form 1-acyl-sn-glycerol 3-phosphate (lysophosphatidic acid or LPA). Third, the enzyme 1-acyl-sn-glycerol-3-phosphate acyltransferase converts LPA into phosphatidic acid (PA or 1,2-diacyl-sn-glycerol 3-phosphate) by esterifying an acyl-group to the sn-2 position of the glycerol backbone. PA is then transferred to the inner mitochondrial membrane to continue cardiolipin synthesis. Fourth, magnesium-dependent phosphatidate cytidylyltransferase catalyzes the conversion of PA into CDP-diacylglycerol. Fifth, CDP-diacylglycerol--glycerol-3-phosphate 3-phosphatidyltransferase synthesizes phosphatidylglycerophosphate (PGP). Sixth, phosphatidylglycerophosphatase and protein-tyrosine phosphatase dephosphorylates PGP to form phosphatidylglycerol (PG). Last, cardiolipin synthase catalyzes the synthesis of cardiolipin by transferring a phosphatidyl group from a second CDP-diacylglycerol to PG. It requires a divalent metal cation cofactor.

Reactions among these elements
1. Dihydroxyacetone phosphate + NADH => Glycerol 3-phosphate + NAD; enzyme: Glycerol-3-phosphate dehydrogenase [NAD(+)], cytoplasmic (Gpd1)
2. Anteisotridecanoyl-CoA + Glycerol 3-phosphate => Coenzyme A + LysoPA(a-13:0/0:0); enzyme: Glycerol-3-phosphate acyltransferase

Proteins
Glycerol-3-phosphate dehydrogenase [NAD(+)], cytoplasmic (Gpd1, P13707); Glycerol-3-phosphate dehydrogenase [NAD(+)], cytoplasmic (Gpd1, Q5DTS5); 1-Acyl-sn-glycerol-3-phosphate acyltransferase epsilon (Agpat5, Q9D1E8); 1-acyl-sn-glycerol-3-phosphate acyltransferase epsilon (Agpat5, Q8CGN6); Phosphatidate cytidylyltransferase 2 (Cds2, Q99L43); Phosphatidate cytidylyltransferase 2 (Cds2, Q6NSU1); CDP-diacylglycerol--glycerol-3-phosphate 3-phosphatidyltransferase, mitochondrial (Pgs1, Q8BHF7); CDP-diacylglycerol--glycerol-3-phosphate 3-phosphatidyltransferase, mitochondrial (Pgs1, Q8R4R7); Phosphatidylglycerophosphatase and protein-tyrosine phosphatase 1 (Ptpmt1, Q66GT5); Phosphatidylglycerophosphatase and protein-tyrosine phosphatase 1 (Ptpmt1, Q9D622); Glycerol-3-phosphate acyltransferase; Cardiolipin synthase

Genes in the diagram
Gpam, Crls1

Metabolites
Anteisotridecanoyl-CoA; Coenzyme A; Cytidine monophosphate; Cytidine triphosphate; Dihydroxyacetone phosphate; Glycerol 3-phosphate; Hydrogen Ion; LysoPA(a-13:0/0:0); NAD; NADH; PG(16:0/16:0); Phosphate; Pyrophosphate; Water

References
PMID 3027100, PMID 3755721, PMID 3015943, PMID 1721057, PMID 16682971, PMID 16141072